1,3-propanediol biosynthesis (engineered) in an organism or community that the file does not name
Subsystem of F_prausnitzii_A2165 (cumbof/muODE), a genome-scale metabolic model of an organism or community that the file does not name. It holds 25 reactions and 6 genes.

1. D-glucose-6-phosphate aldose-ketose-isomerase, EC 5.3.1.9
   D-glucose-6-phosphate ⇌ D-fructose-6-phosphate  (cytosol)
   Genes: CP022479_1_2426 or CP022479_1_963
   KEGG R00771; MetaNetX MNXR106678

2. ATP:D-fructose-6-phosphate 1-phosphotransferase, EC 2.7.1.11
   ATP + D-fructose-6-phosphate → H+ + ADP + D-fructose-1,6-bisphosphate  (cytosol)
   Genes: CP022479_1_1138 or CP022479_1_225
   KEGG R00756; MetaNetX MNXR106666

3. D-fructose-1,6-bisphosphate D-glyceraldehyde-3-phosphate-lyase (glycerone-phosphate-forming), EC 4.1.2.13
   D-fructose-1,6-bisphosphate ⇌ Glycerone-phosphate + Glyceraldehyde3-phosphate  (cytosol)
   Genes: CP022479_1_2121
   KEGG R01068; MetaNetX MNXR99459

4. sn-Glycerol-3-phosphate:NAD+ 2-oxidoreductase, EC 1.1.1.94
   H+ + NADH + Glycerone-phosphate → NAD + Glycerol-3-phosphate  (cytosol)
   Genes: CP022479_1_2322
   KEGG R00842; MetaNetX MNXR99876

5. Sedoheptulose 1,7-bisphosphate D-glyceraldehyde-3-phosphate-lyase, EC 4.1.2.13
   Sedoheptulose 1,7-bisphosphate ⇌ Glycerone-phosphate + D-Erythrose4-phosphate  (cytosol)
   Genes: CP022479_1_2121
   KEGG R01829; MetaNetX MNXR99461

6. D-Fructose 1-phosphate D-glyceraldehyde-3-phosphate-lyase, EC 4.1.2.13
   D-fructose-1-phosphate ⇌ Glycerone-phosphate + D-Glyceraldehyde  (cytosol)
   Genes: CP022479_1_2121
   KEGG R02568; MetaNetX MNXR99460

7. beta-D-fructose-1,6-bisphosphate D-glyceraldehyde-3-phosphate-lyase (glycerone-phosphate-forming), EC 4.1.2.13
   1,6-di-O-phosphonato-beta-D-fructofuranose ⇌ Glycerone-phosphate + Glyceraldehyde3-phosphate  (cytosol)
   Genes: CP022479_1_2121

8. CTP:D-fructose-6-phosphate 1-phosphotransferase, EC 2.7.1.11
   CTP + D-fructose-6-phosphate → H+ + CDP + D-fructose-1,6-bisphosphate  (cytosol)
   Genes: CP022479_1_1138 or CP022479_1_225
   KEGG R00767; MetaNetX MNXR106674

9. UTP:D-fructose-6-phosphate 1-phosphotransferase, EC 2.7.1.11
   UTP + D-fructose-6-phosphate → H+ + UDP + D-fructose-1,6-bisphosphate  (cytosol)
   Genes: CP022479_1_1138 or CP022479_1_225
   KEGG R00769; MetaNetX MNXR106676

10. ITP:D-fructose-6-phosphate 1-phosphotransferase, EC 2.7.1.11
   ITP + D-fructose-6-phosphate → H+ + IDP + D-fructose-1,6-bisphosphate  (cytosol)
   Genes: CP022479_1_1138 or CP022479_1_225
   KEGG R00770; MetaNetX MNXR106677

11. beta-D-Glucose 6-phosphate ketol-isomerase, EC 5.3.1.9
   beta-D-Glucose 6-phosphate ⇌ D-fructose-6-phosphate  (cytosol)
   Genes: CP022479_1_2426 or CP022479_1_963

12. ATP:Sedoheptulose 7-phosphate 1-phosphotransferase, EC 2.7.1.11
   ATP + Sedoheptulose7-phosphate → H+ + ADP + Sedoheptulose 1,7-bisphosphate  (cytosol)
   Genes: CP022479_1_1138 or CP022479_1_225
   KEGG R01843; MetaNetX MNXR102510

13. CTP:Sedoheptulose 7-phosphate 1-phosphotransferase, EC 2.7.1.11
   CTP + Sedoheptulose7-phosphate → H+ + CDP + Sedoheptulose 1,7-bisphosphate  (cytosol)
   Genes: CP022479_1_1138 or CP022479_1_225

14. UTP:Sedoheptulose 7-phosphate 1-phosphotransferase, EC 2.7.1.11
   UTP + Sedoheptulose7-phosphate → H+ + UDP + Sedoheptulose 1,7-bisphosphate  (cytosol)
   Genes: CP022479_1_1138 or CP022479_1_225

15. ITP:Sedoheptulose 7-phosphate 1-phosphotransferase, EC 2.7.1.11
   ITP + Sedoheptulose7-phosphate → H+ + IDP + Sedoheptulose 1,7-bisphosphate  (cytosol)
   Genes: CP022479_1_1138 or CP022479_1_225

16. alpha-D-Glucose 6-phosphate ketol-isomerase, EC 5.3.1.9
   D-glucose-6-phosphate ⇌ beta-D-Glucose 6-phosphate  (cytosol)
   Genes: CP022479_1_2426 or CP022479_1_963

17. ATP:D-tagatose-6-phosphate 1-phosphotransferase, EC 2.7.1.11
   ATP + D-Tagatose 6-phosphate → H+ + ADP + D-Tagatose 1,6-biphosphate  (cytosol)
   Genes: CP022479_1_1138 or CP022479_1_225
   KEGG R03236; MetaNetX MNXR102509

18. CTP:D-Tagatose 6-phosphate 1-phosphotransferase, EC 2.7.1.11
   CTP + D-Tagatose 6-phosphate → H+ + CDP + D-Tagatose 1,6-biphosphate  (cytosol)
   Genes: CP022479_1_1138 or CP022479_1_225
   KEGG R03237; MetaNetX MNXR108039

19. UTP:D-Tagatose 6-phosphate 1-phosphotransferase, EC 2.7.1.11
   UTP + D-Tagatose 6-phosphate → H+ + UDP + D-Tagatose 1,6-biphosphate  (cytosol)
   Genes: CP022479_1_1138 or CP022479_1_225
   KEGG R03238; MetaNetX MNXR108040

20. ITP:D-Tagatose 6-phosphate 1-phosphotransferase, EC 2.7.1.11
   ITP + D-Tagatose 6-phosphate → H+ + IDP + D-Tagatose 1,6-biphosphate  (cytosol)
   Genes: CP022479_1_1138 or CP022479_1_225
   KEGG R03239; MetaNetX MNXR108041

21. alpha-D-Glucose 6-phosphate ketol-isomerase, EC 5.3.1.9
   6-O-phosphonato-alpha-D-glucopyranose ⇌ 6-O-phosphonato-beta-D-fructofuranose  (cytosol)
   Genes: CP022479_1_2426 or CP022479_1_963

22. CTP:D-fructose-6-phosphate 1-phosphotransferase, EC 2.7.1.11
   CTP + 6-O-phosphonato-beta-D-fructofuranose → H+ + CDP + 1,6-di-O-phosphonato-beta-D-fructofuranose  (cytosol)
   Genes: CP022479_1_1138 or CP022479_1_225

23. UTP:D-fructose-6-phosphate 1-phosphotransferase, EC 2.7.1.11
   UTP + 6-O-phosphonato-beta-D-fructofuranose → H+ + UDP + 1,6-di-O-phosphonato-beta-D-fructofuranose  (cytosol)
   Genes: CP022479_1_1138 or CP022479_1_225

24. ITP:D-fructose-6-phosphate 1-phosphotransferase, EC 2.7.1.11
   ITP + 6-O-phosphonato-beta-D-fructofuranose → H+ + IDP + 1,6-di-O-phosphonato-beta-D-fructofuranose  (cytosol)
   Genes: CP022479_1_1138 or CP022479_1_225

25. ATP:D-fructose-6-phosphate 1-phosphotransferase, EC 2.7.1.11
   ATP + 6-O-phosphonato-beta-D-fructofuranose → H+ + ADP + 1,6-di-O-phosphonato-beta-D-fructofuranose  (cytosol)
   Genes: CP022479_1_1138 or CP022479_1_225